# Biosynthesis of amino acids - Neisseria weaveri
KEGG pathway nwe01230
Organism: Neisseria weaveri (Prokaryotes > Bacteria > Betaproteobacteria > Neisseria)
The steps and any description are KEGG's general ones. This genome's genes are matched to them by orthology.
Class: Pathway map

## Valine/isoleucine biosynthesis, pyruvate => valine / 2-oxobutanoate => isoleucine (module M00019, complete in this genome)
1) Pyruvate => (S)-2-Acetolactate. (S)-2-Acetolactate + CO2 <=> 2 Pyruvate (R00226, EC 2.2.1.6). Catalysed by acetolactate synthase I/II/III large subunit: ilvI (SAMEA3174300_1084); acetolactate synthase I/III small subunit: ilvH (SAMEA3174300_1083).
2) (S)-2-Acetolactate <=> 3-Hydroxy-3-methyl-2-oxobutanoic acid (R05071, EC 1.1.1.86). Catalysed by ketol-acid reductoisomerase: ilvC (SAMEA3174300_1082).
3) 3-Hydroxy-3-methyl-2-oxobutanoic acid => (R)-2,3-Dihydroxy-3-methylbutanoate. (R)-2,3-Dihydroxy-3-methylbutanoate + NADP+ <=> 3-Hydroxy-3-methyl-2-oxobutanoic acid + NADPH + H+ (R04440, EC 1.1.1.86). Catalysed by ketol-acid reductoisomerase: ilvC.
- Alternative to steps 2-3: (S)-2-Acetolactate => (R)-2,3-Dihydroxy-3-methylbutanoate. (R)-2,3-Dihydroxy-3-methylbutanoate + NADP+ <=> (S)-2-Acetolactate + NADPH + H+ (R04439, EC 1.1.1.86). Catalysed by ketol-acid reductoisomerase: ilvC.
4) (R)-2,3-Dihydroxy-3-methylbutanoate => 3-Methyl-2-oxobutanoic acid. (R)-2,3-Dihydroxy-3-methylbutanoate <=> 3-Methyl-2-oxobutanoic acid + H2O (R04441, EC 4.2.1.9). Catalysed by dihydroxy-acid dehydratase: ilvD_2 (SAMEA3174300_0421).
5) 3-Methyl-2-oxobutanoic acid <=> L-Valine. L-Valine + 2-Oxoglutarate <=> 3-Methyl-2-oxobutanoic acid + L-Glutamate (R01214, EC 2.6.1.42). Catalysed by branched-chain amino acid aminotransferase: ilvE (SAMEA3174300_1094).
6) New starting compound: 2-Oxobutanoate => (S)-2-Aceto-2-hydroxybutanoate. Pyruvate + 2-Oxobutanoate <=> (S)-2-Aceto-2-hydroxybutanoate + CO2 (R08648, EC 2.2.1.6). Catalysed by acetolactate synthase I/II/III large subunit: ilvI; acetolactate synthase I/III small subunit: ilvH.
7) (S)-2-Aceto-2-hydroxybutanoate <=> (R)-3-Hydroxy-3-methyl-2-oxopentanoate (R05069, EC 1.1.1.86). Catalysed by ketol-acid reductoisomerase: ilvC.
8) (R)-3-Hydroxy-3-methyl-2-oxopentanoate => (R)-2,3-Dihydroxy-3-methylpentanoate. (R)-2,3-Dihydroxy-3-methylpentanoate + NADP+ <=> (R)-3-Hydroxy-3-methyl-2-oxopentanoate + NADPH + H+ (R05068, EC 1.1.1.86). Catalysed by ketol-acid reductoisomerase: ilvC.
9) (R)-2,3-Dihydroxy-3-methylpentanoate => (S)-3-Methyl-2-oxopentanoic acid. (R)-2,3-Dihydroxy-3-methylpentanoate <=> (S)-3-Methyl-2-oxopentanoic acid + H2O (R05070, EC 4.2.1.9). Catalysed by dihydroxy-acid dehydratase: ilvD_2.
10) (S)-3-Methyl-2-oxopentanoic acid <=> L-Isoleucine. L-Isoleucine + 2-Oxoglutarate <=> (S)-3-Methyl-2-oxopentanoic acid + L-Glutamate (R02199, EC 2.6.1.42). Catalysed by branched-chain amino acid aminotransferase: ilvE.

## Lysine biosynthesis, succinyl-DAP pathway, aspartate => lysine (module M00016, complete in this genome)
1) L-Aspartate => 4-Phospho-L-aspartate. ATP + L-Aspartate <=> ADP + 4-Phospho-L-aspartate (R00480, EC 2.7.2.4). Catalysed by aspartate kinase: lysC (SAMEA3174300_1275).
2) 4-Phospho-L-aspartate => L-Aspartate 4-semialdehyde. L-Aspartate 4-semialdehyde + Orthophosphate + NADP+ <=> 4-Phospho-L-aspartate + NADPH + H+ (R02291, EC 1.2.1.11). Catalysed by aspartate-semialdehyde dehydrogenase: asd (SAMEA3174300_0644).
3) L-Aspartate 4-semialdehyde => (2S,4S)-4-Hydroxy-2,3,4,5-tetrahydrodipicolinate. L-Aspartate 4-semialdehyde + Pyruvate <=> (2S,4S)-4-Hydroxy-2,3,4,5-tetrahydrodipicolinate + H2O (R10147, EC 4.3.3.7). Catalysed by 4-hydroxy-tetrahydrodipicolinate synthase: dapA (SAMEA3174300_1213).
4) (2S,4S)-4-Hydroxy-2,3,4,5-tetrahydrodipicolinate => 2,3,4,5-Tetrahydrodipicolinate. 2,3,4,5-Tetrahydrodipicolinate + NAD+ + H2O <=> (2S,4S)-4-Hydroxy-2,3,4,5-tetrahydrodipicolinate + NADH + H+ (R04198, EC 1.17.1.8). Catalysed by 4-hydroxy-tetrahydrodipicolinate reductase: dapB (SAMEA3174300_1503). Alternatively: 2,3,4,5-Tetrahydrodipicolinate + NADP+ + H2O <=> (2S,4S)-4-Hydroxy-2,3,4,5-tetrahydrodipicolinate + NADPH + H+ (R04199, EC 1.17.1.8). Catalysed by 4-hydroxy-tetrahydrodipicolinate reductase: dapB.
5) 2,3,4,5-Tetrahydrodipicolinate => N-Succinyl-2-L-amino-6-oxoheptanedioate. Succinyl-CoA + 2,3,4,5-Tetrahydrodipicolinate + H2O <=> CoA + N-Succinyl-2-L-amino-6-oxoheptanedioate (R04365, EC 2.3.1.117). Catalysed by 2,3,4,5-tetrahydropyridine-2,6-dicarboxylate N-succinyltransferase: dapD (SAMEA3174300_1499).
6) N-Succinyl-2-L-amino-6-oxoheptanedioate => N-Succinyl-LL-2,6-diaminoheptanedioate. N-Succinyl-LL-2,6-diaminoheptanedioate + 2-Oxoglutarate <=> N-Succinyl-2-L-amino-6-oxoheptanedioate + L-Glutamate (R04475, EC 2.6.1.17). Catalysed by acetylornithine/N-succinyldiaminopimelate aminotransferase: argD (SAMEA3174300_0761); N-succinyldiaminopimelate aminotransferase: dapL (SAMEA3174300_0110).
7) N-Succinyl-LL-2,6-diaminoheptanedioate => LL-2,6-Diaminoheptanedioate. N-Succinyl-LL-2,6-diaminoheptanedioate + H2O <=> Succinate + LL-2,6-Diaminoheptanedioate (R02734, EC 3.5.1.18). Catalysed by succinyl-diaminopimelate desuccinylase: dapE (SAMEA3174300_1155).
8) LL-2,6-Diaminoheptanedioate <=> meso-2,6-Diaminoheptanedioate (R02735, EC 5.1.1.7). Catalysed by diaminopimelate epimerase: dapF (SAMEA3174300_0868).
9) meso-2,6-Diaminoheptanedioate => L-Lysine. meso-2,6-Diaminoheptanedioate <=> L-Lysine + CO2 (R00451, EC 4.1.1.20). Catalysed by diaminopimelate decarboxylase: lysA_1 (SAMEA3174300_1645).

## Shikimate pathway, phosphoenolpyruvate + erythrose-4P => chorismate (module M00022, complete in this genome)
1) Phosphoenolpyruvate + D-Erythrose 4-phosphate => 2-Dehydro-3-deoxy-D-arabino-heptonate 7-phosphate. Phosphoenolpyruvate + D-Erythrose 4-phosphate + H2O <=> 2-Dehydro-3-deoxy-D-arabino-heptonate 7-phosphate + Orthophosphate (R01826, EC 2.5.1.54). Catalysed by 3-deoxy-7-phosphoheptulonate synthase: aroG (SAMEA3174300_1714).
2) 2-Dehydro-3-deoxy-D-arabino-heptonate 7-phosphate => 3-Dehydroquinate. 2-Dehydro-3-deoxy-D-arabino-heptonate 7-phosphate <=> 3-Dehydroquinate + Orthophosphate (R03083, EC 4.2.3.4). Catalysed by 3-dehydroquinate synthase: aroB (SAMEA3174300_1128).
3) 3-Dehydroquinate => 3-Dehydroshikimate. 3-Dehydroquinate <=> 3-Dehydroshikimate + H2O (R03084, EC 4.2.1.10). Catalysed by 3-dehydroquinate dehydratase I: aroD (SAMEA3174300_0445).
4) 3-Dehydroshikimate => Shikimate. Shikimate + NADP+ <=> 3-Dehydroshikimate + NADPH + H+ (R02413, EC 1.1.1.25). Catalysed by shikimate dehydrogenase: aroE (SAMEA3174300_2000).
5) Shikimate => Shikimate 3-phosphate. ATP + Shikimate <=> ADP + Shikimate 3-phosphate (R02412, EC 2.7.1.71). Catalysed by shikimate kinase: aroK (SAMEA3174300_1127).
6) Shikimate 3-phosphate => 5-O-(1-Carboxyvinyl)-3-phosphoshikimate. Phosphoenolpyruvate + Shikimate 3-phosphate <=> Orthophosphate + 5-O-(1-Carboxyvinyl)-3-phosphoshikimate (R03460, EC 2.5.1.19). Catalysed by 3-phosphoshikimate 1-carboxyvinyltransferase: aroA (SAMEA3174300_0915).
7) 5-O-(1-Carboxyvinyl)-3-phosphoshikimate => Chorismate. 5-O-(1-Carboxyvinyl)-3-phosphoshikimate <=> Chorismate + Orthophosphate (R01714, EC 4.2.3.5). Catalysed by chorismate synthase: aroC (SAMEA3174300_0322).

## Histidine biosynthesis, PRPP => histidine (module M00026, complete in this genome)
1) 5-Phospho-alpha-D-ribose 1-diphosphate => 1-(5-Phospho-D-ribosyl)-ATP. 1-(5-Phospho-D-ribosyl)-ATP + Diphosphate <=> ATP + 5-Phospho-alpha-D-ribose 1-diphosphate (R01071, EC 2.4.2.17). Catalysed by ATP phosphoribosyltransferase: hisG (SAMEA3174300_1105); ATP phosphoribosyltransferase regulatory subunit: hisZ (SAMEA3174300_0590).
2) 1-(5-Phospho-D-ribosyl)-ATP => Phosphoribosyl-AMP. 1-(5-Phospho-D-ribosyl)-ATP + H2O <=> Phosphoribosyl-AMP + Diphosphate (R04035, EC 3.6.1.31). Catalysed by phosphoribosyl-ATP pyrophosphohydrolase: hisE (SAMEA3174300_0049).
3) Phosphoribosyl-AMP => 5-(5-Phospho-D-ribosylaminoformimino)-1-(5-phosphoribosyl)-imidazole-4-carboxamide. Phosphoribosyl-AMP + H2O <=> 5-(5-Phospho-D-ribosylaminoformimino)-1-(5-phosphoribosyl)-imidazole-4-carboxamide (R04037, EC 3.5.4.19). Catalysed by phosphoribosyl-AMP cyclohydrolase: hisI (SAMEA3174300_0046).
4) 5-(5-Phospho-D-ribosylaminoformimino)-1-(5-phosphoribosyl)-imidazole-4-carboxamide <=> N-(5'-Phospho-D-1'-ribulosylformimino)-5-amino-1-(5''-phospho-D-ribosyl)-4-imidazolecarboxamide (R04640, EC 5.3.1.16). Catalysed by phosphoribosylformimino-5-aminoimidazole carboxamide ribotide isomerase: hisA (SAMEA3174300_0039).
5) N-(5'-Phospho-D-1'-ribulosylformimino)-5-amino-1-(5''-phospho-D-ribosyl)-4-imidazolecarboxamide => D-erythro-1-(Imidazol-4-yl)glycerol 3-phosphate. N-(5'-Phospho-D-1'-ribulosylformimino)-5-amino-1-(5''-phospho-D-ribosyl)-4-imidazolecarboxamide + L-Glutamine <=> D-erythro-1-(Imidazol-4-yl)glycerol 3-phosphate + 1-(5'-Phosphoribosyl)-5-amino-4-imidazolecarboxamide + L-Glutamate (R04558, EC 4.3.2.10). Catalysed by imidazole glycerol-phosphate synthase subunit HisF: hisF (SAMEA3174300_0041); imidazole glycerol-phosphate synthase subunit HisH: hisH (SAMEA3174300_0038).
6) D-erythro-1-(Imidazol-4-yl)glycerol 3-phosphate => 3-(Imidazol-4-yl)-2-oxopropyl phosphate. D-erythro-1-(Imidazol-4-yl)glycerol 3-phosphate <=> 3-(Imidazol-4-yl)-2-oxopropyl phosphate + H2O (R03457, EC 4.2.1.19). Catalysed by imidazoleglycerol-phosphate dehydratase: hisB (SAMEA3174300_0036).
7) 3-(Imidazol-4-yl)-2-oxopropyl phosphate => L-Histidinol phosphate. L-Histidinol phosphate + 2-Oxoglutarate <=> 3-(Imidazol-4-yl)-2-oxopropyl phosphate + L-Glutamate (R03243, EC 2.6.1.9). Catalysed by histidinol-phosphate aminotransferase: hisC (SAMEA3174300_0035).
8) L-Histidinol phosphate => L-Histidinol. Reaction R03013. No gene is listed for this step.
9) L-Histidinol => L-Histidinal. L-Histidinol + NAD+ <=> L-Histidinal + NADH + H+ (R03012, EC 1.1.1.23). Catalysed by histidinol dehydrogenase: hisD (SAMEA3174300_1102).
10) L-Histidinal => L-Histidine. L-Histidinal + H2O + NAD+ <=> L-Histidine + NADH + H+ (R01163, EC 1.1.1.23). Catalysed by histidinol dehydrogenase: hisD.

## Tryptophan biosynthesis, chorismate => tryptophan (module M00023, complete in this genome)
1) Chorismate => Anthranilate. Chorismate + Ammonia <=> Anthranilate + Pyruvate + H2O (R00985, EC 4.1.3.27). Catalysed by anthranilate synthase component I: trpE (SAMEA3174300_0939); anthranilate synthase component II: trpG (SAMEA3174300_0971). Alternatively: Chorismate + L-Glutamine <=> Anthranilate + Pyruvate + L-Glutamate (R00986, EC 4.1.3.27). Catalysed by anthranilate synthase component I: trpE; anthranilate synthase component II: trpG.
2) Anthranilate => N-(5-Phospho-D-ribosyl)anthranilate. N-(5-Phospho-D-ribosyl)anthranilate + Diphosphate <=> Anthranilate + 5-Phospho-alpha-D-ribose 1-diphosphate (R01073, EC 2.4.2.18). Catalysed by anthranilate phosphoribosyltransferase: trpD (SAMEA3174300_0972).
3) N-(5-Phospho-D-ribosyl)anthranilate <=> 1-(2-Carboxyphenylamino)-1-deoxy-D-ribulose 5-phosphate (R03509, EC 5.3.1.24). Catalysed by phosphoribosylanthranilate isomerase: trpF (SAMEA3174300_1101).
4) 1-(2-Carboxyphenylamino)-1-deoxy-D-ribulose 5-phosphate => Indoleglycerol phosphate. 1-(2-Carboxyphenylamino)-1-deoxy-D-ribulose 5-phosphate <=> Indoleglycerol phosphate + CO2 + H2O (R03508, EC 4.1.1.48). Catalysed by indole-3-glycerol phosphate synthase: trpC (SAMEA3174300_1444).
5) Indoleglycerol phosphate => L-Tryptophan. L-Serine + Indoleglycerol phosphate <=> L-Tryptophan + D-Glyceraldehyde 3-phosphate + H2O (R02722, EC 4.2.1.20). Catalysed by tryptophan synthase alpha chain: trpA (SAMEA3174300_1145); tryptophan synthase beta chain: trpB_1 (SAMEA3174300_0141), trpB_2 (SAMEA3174300_1100).

## Ornithine biosynthesis, glutamate => ornithine (module M00028, complete in this genome)
1) L-Glutamate => N-Acetyl-L-glutamate. Acetyl-CoA + L-Glutamate <=> CoA + N-Acetyl-L-glutamate (R00259, EC 2.3.1.1). Catalysed by glutamate N-acetyltransferase / amino-acid N-acetyltransferase: argJ (SAMEA3174300_1555); amino-acid N-acetyltransferase: argA (SAMEA3174300_2032).
2) N-Acetyl-L-glutamate => N-Acetyl-L-glutamate 5-phosphate. ATP + N-Acetyl-L-glutamate <=> ADP + N-Acetyl-L-glutamate 5-phosphate (R02649, EC 2.7.2.8). Catalysed by acetylglutamate kinase: argB (SAMEA3174300_0630).
3) N-Acetyl-L-glutamate 5-phosphate => N-Acetyl-L-glutamate 5-semialdehyde. N-Acetyl-L-glutamate 5-semialdehyde + Orthophosphate + NADP+ <=> N-Acetyl-L-glutamate 5-phosphate + NADPH + H+ (R03443, EC 1.2.1.38). Catalysed by N-acetyl-gamma-glutamyl-phosphate reductase: argC (SAMEA3174300_0228).
4) N-Acetyl-L-glutamate 5-semialdehyde => N-Acetylornithine. N-Acetylornithine + 2-Oxoglutarate <=> N-Acetyl-L-glutamate 5-semialdehyde + L-Glutamate (R02283, EC 2.6.1.11). Catalysed by acetylornithine/N-succinyldiaminopimelate aminotransferase: argD.
5) N-Acetylornithine => L-Ornithine. N-Acetylornithine + H2O <=> Acetate + L-Ornithine (R00669, EC 3.5.1.16). Catalysed by acetylornithine deacetylase: argE (SAMEA3174300_1639). Alternatively: N-Acetylornithine + L-Glutamate <=> L-Ornithine + N-Acetyl-L-glutamate (R02282, EC 2.3.1.35). Catalysed by glutamate N-acetyltransferase / amino-acid N-acetyltransferase: argJ.

## Glycolysis, core module involving three-carbon compounds (module M00002, complete in this genome)
1) Glycerone phosphate <=> D-Glyceraldehyde 3-phosphate. D-Glyceraldehyde 3-phosphate <=> Glycerone phosphate (R01015, EC 5.3.1.1). Catalysed by triosephosphate isomerase (TIM): tpiA (SAMEA3174300_1495).
2) D-Glyceraldehyde 3-phosphate <=> 3-Phospho-D-glyceroyl phosphate. D-Glyceraldehyde 3-phosphate + Orthophosphate + NAD+ <=> 3-Phospho-D-glyceroyl phosphate + NADH + H+ (R01061, EC 1.2.1.12). Catalysed by glyceraldehyde 3-phosphate dehydrogenase (phosphorylating): gap1 (SAMEA3174300_1169).
3) 3-Phospho-D-glyceroyl phosphate <=> 3-Phospho-D-glycerate. ATP + 3-Phospho-D-glycerate <=> ADP + 3-Phospho-D-glyceroyl phosphate (R01512, EC 2.7.2.3). Catalysed by phosphoglycerate kinase: pgk (SAMEA3174300_1779).
4) 3-Phospho-D-glycerate <=> 2-Phospho-D-glycerate. 2-Phospho-D-glycerate <=> 3-Phospho-D-glycerate (R01518, EC 5.4.2.11). Catalysed by 2,3-bisphosphoglycerate-dependent phosphoglycerate mutase: gpmA_2 (SAMEA3174300_1777).
5) 2-Phospho-D-glycerate <=> Phosphoenolpyruvate. 2-Phospho-D-glycerate <=> Phosphoenolpyruvate + H2O (R00658, EC 4.2.1.11). Catalysed by enolase 1/2/3: eno (SAMEA3174300_1027).
6) Phosphoenolpyruvate => Pyruvate. ATP + Pyruvate <=> ADP + Phosphoenolpyruvate (R00200, EC 2.7.1.40). Catalysed by pyruvate kinase: pykA (SAMEA3174300_1637).

## Threonine biosynthesis, aspartate => homoserine => threonine (module M00018, complete in this genome)
1) L-Aspartate => 4-Phospho-L-aspartate. Reaction R00480 (lysC), as in step 1 of module M00016.
2) 4-Phospho-L-aspartate => L-Aspartate 4-semialdehyde. Reaction R02291 (asd), as in step 2 of module M00016.
3) L-Aspartate 4-semialdehyde => L-Homoserine. L-Homoserine + NAD+ <=> L-Aspartate 4-semialdehyde + NADH + H+ (R01773, EC 1.1.1.3). Catalysed by homoserine dehydrogenase: hom (SAMEA3174300_0409). Alternatively: L-Homoserine + NADP+ <=> L-Aspartate 4-semialdehyde + NADPH + H+ (R01775, EC 1.1.1.3). Catalysed by homoserine dehydrogenase: hom.
4) L-Homoserine => O-Phospho-L-homoserine. ATP + L-Homoserine <=> ADP + O-Phospho-L-homoserine (R01771, EC 2.7.1.39). Catalysed by homoserine kinase type II: thrB (SAMEA3174300_1462).
5) O-Phospho-L-homoserine => L-Threonine. O-Phospho-L-homoserine + H2O <=> L-Threonine + Orthophosphate (R01466, EC 4.2.3.1). Catalysed by threonine synthase: thrC (SAMEA3174300_0477).

## Pentose phosphate pathway, non-oxidative phase, fructose-6P => ribose-5P (module M00007, complete in this genome)
1) D-Fructose 6-phosphate + D-Glyceraldehyde 3-phosphate <=> D-Erythrose 4-phosphate + D-Xylulose 5-phosphate (R01067, EC 2.2.1.1). Catalysed by transketolase: tktA (SAMEA3174300_1203).
2) D-Erythrose 4-phosphate + D-Fructose 6-phosphate <=> Sedoheptulose 7-phosphate + D-Glyceraldehyde 3-phosphate. Sedoheptulose 7-phosphate + D-Glyceraldehyde 3-phosphate <=> D-Erythrose 4-phosphate + D-Fructose 6-phosphate (R08575, EC 2.2.1.2). Catalysed by transaldolase: tal (SAMEA3174300_0068).
3) Sedoheptulose 7-phosphate + D-Glyceraldehyde 3-phosphate <=> D-Ribose 5-phosphate + D-Xylulose 5-phosphate (R01641, EC 2.2.1.1). Catalysed by transketolase: tktA.
4) D-Xylulose 5-phosphate <=> D-Ribulose 5-phosphate. D-Ribulose 5-phosphate <=> D-Xylulose 5-phosphate (R01529, EC 5.1.3.1). Catalysed by ribulose-phosphate 3-epimerase: rpe (SAMEA3174300_0855).
5) D-Ribulose 5-phosphate <=> D-Ribose 5-phosphate. D-Ribose 5-phosphate <=> D-Ribulose 5-phosphate (R01056, EC 5.3.1.6). Catalysed by ribose 5-phosphate isomerase A: rpiA (SAMEA3174300_1163).

## Phenylalanine biosynthesis, chorismate => phenylpyruvate => phenylalanine (module M00024, complete in this genome)
1) Chorismate <=> Prephenate (R01715, EC 5.4.99.5). Catalysed by chorismate mutase / prephenate dehydratase: pheA (SAMEA3174300_1207).
2) Prephenate => Phenylpyruvate. Prephenate <=> Phenylpyruvate + H2O + CO2 (R01373, EC 4.2.1.51). Catalysed by chorismate mutase / prephenate dehydratase: pheA.
3) Phenylpyruvate => L-Phenylalanine. L-Phenylalanine + 2-Oxoglutarate <=> Phenylpyruvate + L-Glutamate (R00694, EC 2.6.1.1, 2.6.1.57, 2.6.1.9). Catalysed by aspartate aminotransferase: aspC (SAMEA3174300_0437); histidinol-phosphate aminotransferase: hisC; aromatic-amino-acid transaminase: tyrB (SAMEA3174300_0143).

## Tyrosine biosynthesis, chorismate => HPP => tyrosine (module M00025, complete in this genome)
1) Chorismate => Prephenate. Reaction R01715 (pheA), as in step 1 of module M00024.
2) Prephenate => 3-(4-Hydroxyphenyl)pyruvate. Prephenate + NAD+ <=> 3-(4-Hydroxyphenyl)pyruvate + CO2 + NADH + H+ (R01728, EC 1.3.1.12). Catalysed by prephenate dehydrogenase: tyrC (SAMEA3174300_0060).
3) 3-(4-Hydroxyphenyl)pyruvate => L-Tyrosine. L-Tyrosine + 2-Oxoglutarate <=> 3-(4-Hydroxyphenyl)pyruvate + L-Glutamate (R00734, EC 2.6.1.1, 2.6.1.57, 2.6.1.9). Catalysed by aspartate aminotransferase: aspC; histidinol-phosphate aminotransferase: hisC; aromatic-amino-acid transaminase: tyrB.

## Citrate cycle, first carbon oxidation, oxaloacetate => 2-oxoglutarate (module M00010, complete in this genome)
1) Oxaloacetate + Acetyl-CoA => Citrate. Citrate + CoA <=> Acetyl-CoA + H2O + Oxaloacetate (R00351, EC 2.3.3.1, 2.3.3.5). Catalysed by citrate synthase: gltA (SAMEA3174300_0881); 2-methylcitrate synthase: prpC (SAMEA3174300_1283).
2) Citrate => Isocitrate. Citrate <=> cis-Aconitate + H2O (R01325, EC 4.2.1.3). Catalysed by aconitate hydratase 2 / 2-methylisocitrate dehydratase: acnB (SAMEA3174300_1480). Then: Isocitrate <=> cis-Aconitate + H2O (R01900, EC 4.2.1.3). Catalysed by aconitate hydratase 2 / 2-methylisocitrate dehydratase: acnB. Alternatively: Citrate <=> Isocitrate (R01324, EC 4.2.1.3). Catalysed by aconitate hydratase 2 / 2-methylisocitrate dehydratase: acnB.
3) Isocitrate => 2-Oxoglutarate. Isocitrate + NADP+ <=> Oxalosuccinate + NADPH + H+ (R01899, EC 1.1.1.42). Catalysed by isocitrate dehydrogenase: icd (SAMEA3174300_0418). Then: Oxalosuccinate <=> 2-Oxoglutarate + CO2 (R00268, EC 1.1.1.42). Catalysed by isocitrate dehydrogenase: icd. Alternatively: Isocitrate + NADP+ <=> 2-Oxoglutarate + CO2 + NADPH + H+ (R00267, EC 1.1.1.42). Catalysed by isocitrate dehydrogenase: icd.

## Proline biosynthesis, glutamate => proline (module M00015, complete in this genome)
1) L-Glutamate => L-Glutamyl 5-phosphate. ATP + L-Glutamate <=> ADP + L-Glutamyl 5-phosphate (R00239, EC 2.7.2.11). Catalysed by glutamate 5-kinase: proB (SAMEA3174300_1868).
2) L-Glutamyl 5-phosphate => L-Glutamate 5-semialdehyde. L-Glutamate 5-semialdehyde + Orthophosphate + NADP+ <=> L-Glutamyl 5-phosphate + NADPH + H+ (R03313, EC 1.2.1.41). Catalysed by glutamate-5-semialdehyde dehydrogenase: proA (SAMEA3174300_0202).
3) L-Glutamate 5-semialdehyde => (S)-1-Pyrroline-5-carboxylate. L-Glutamate 5-semialdehyde <=> (S)-1-Pyrroline-5-carboxylate + H2O (R03314). Non-enzymatic.
4) (S)-1-Pyrroline-5-carboxylate => L-Proline. L-Proline + NADP+ <=> (S)-1-Pyrroline-5-carboxylate + NADPH + H+ (R01251, EC 1.5.1.2). Catalysed by pyrroline-5-carboxylate reductase: proC (SAMEA3174300_1956).

## Arginine biosynthesis, ornithine => arginine (module M00844, complete in this genome)
1) Carbamoyl phosphate + L-Ornithine => L-Citrulline. Carbamoyl phosphate + L-Ornithine <=> Orthophosphate + L-Citrulline (R01398, EC 2.1.3.3). Catalysed by ornithine carbamoyltransferase: arcB (SAMEA3174300_1372).
2) L-Citrulline + L-Aspartate => N-(L-Arginino)succinate. ATP + L-Citrulline + L-Aspartate <=> AMP + Diphosphate + N-(L-Arginino)succinate (R01954, EC 6.3.4.5). Catalysed by argininosuccinate synthase: argG (SAMEA3174300_0180).
3) N-(L-Arginino)succinate => L-Arginine + Fumarate. N-(L-Arginino)succinate <=> Fumarate + L-Arginine (R01086, EC 4.3.2.1). Catalysed by argininosuccinate lyase: argH (SAMEA3174300_0377).

## Cysteine biosynthesis, serine => cysteine (module M00021, complete in this genome)
1) L-Serine => O-Acetyl-L-serine. L-Serine + Acetyl-CoA <=> O-Acetyl-L-serine + CoA (R00586, EC 2.3.1.30). Catalysed by serine O-acetyltransferase: cysE (SAMEA3174300_0177).
2) O-Acetyl-L-serine + Hydrogen sulfide => L-Cysteine. O-Acetyl-L-serine + Hydrogen sulfide <=> L-Cysteine + Acetate (R00897, EC 2.5.1.47). Catalysed by cysteine synthase: cysK (SAMEA3174300_0866).

## Methionine biosynthesis, aspartate => homoserine => methionine (module M00017, partly present)
1) L-Aspartate => 4-Phospho-L-aspartate. Reaction R00480 (lysC), as in step 1 of module M00016.
2) 4-Phospho-L-aspartate => L-Aspartate 4-semialdehyde. Reaction R02291 (asd), as in step 2 of module M00016.
3) L-Aspartate 4-semialdehyde => L-Homoserine. Reaction R01773 (hom), as in step 3 of module M00018. Alternatively: Reaction R01775 (hom), as in step 3 of module M00018.
4) L-Homoserine => O-Succinyl-L-homoserine. Succinyl-CoA + L-Homoserine <=> CoA + O-Succinyl-L-homoserine (R01777, EC 2.3.1.46). Catalysed by homoserine O-acetyltransferase/O-succinyltransferase: metX (SAMEA3174300_0587).
5) O-Succinyl-L-homoserine => L-Cystathionine. Reaction R03260. No gene is listed for this step.
6) From the product of step 3: L-Homoserine => O-Phospho-L-homoserine. Reaction R01771 (thrB), as in step 4 of module M00018.
7) O-Phospho-L-homoserine => L-Cystathionine. Reaction R13363. No gene is listed for this step.
8) L-Cystathionine => L-Homocysteine. L-Cystathionine + H2O <=> L-Homocysteine + Ammonia + Pyruvate (R01286, EC 4.4.1.13). Catalysed by cysteine-S-conjugate beta-lyase: metC (SAMEA3174300_0103).
9) L-Homocysteine => L-Methionine. 5-Methyltetrahydropteroyltri-L-glutamate + L-Homocysteine <=> Tetrahydropteroyltri-L-glutamate + L-Methionine (R04405, EC 2.1.1.14). Catalysed by 5-methyltetrahydropteroyltriglutamate--homocysteine methyltransferase: metE (SAMEA3174300_1738).

## Isoleucine biosynthesis, pyruvate => 2-oxobutanoate (module M00535, partly present)
1) Pyruvate => (R)-2-Methylmalate. Reaction R07399. No gene is listed for this step.
2) (R)-2-Methylmalate => 2-Methylmaleate. (R)-2-Methylmalate <=> 2-Methylmaleate + H2O (R03896, EC 4.2.1.35). Catalysed by 3-isopropylmalate/(R)-2-methylmalate dehydratase large subunit: leuC (SAMEA3174300_0599); 3-isopropylmalate/(R)-2-methylmalate dehydratase small subunit: leuD1 (SAMEA3174300_0596).
3) 2-Methylmaleate => D-erythro-3-Methylmalate. 2-Methylmaleate + H2O <=> D-erythro-3-Methylmalate (R03898, EC 4.2.1.35). Catalysed by 3-isopropylmalate/(R)-2-methylmalate dehydratase large subunit: leuC; 3-isopropylmalate/(R)-2-methylmalate dehydratase small subunit: leuD1.
4) D-erythro-3-Methylmalate => 2-Oxobutanoate. 2-Oxobutanoate + CO2 + NADH + H+ <=> D-erythro-3-Methylmalate + NAD+ (R00994, EC 1.1.1.85). Catalysed by 3-isopropylmalate dehydrogenase: leuB (SAMEA3174300_0595).

## Cysteine biosynthesis, methionine => cysteine (module M00609, partly present)
1) L-Methionine => S-Adenosyl-L-methionine. Orthophosphate + Diphosphate + S-Adenosyl-L-methionine <=> ATP + L-Methionine + H2O (R00177, EC 2.5.1.6). Catalysed by S-adenosylmethionine synthetase: metK (SAMEA3174300_1427).
2) S-Adenosyl-L-methionine => S-Adenosyl-L-homocysteine. Reaction R10404. No gene is listed for this step.
3) S-Adenosyl-L-homocysteine => S-Ribosyl-L-homocysteine. S-Adenosyl-L-homocysteine + H2O <=> S-Ribosyl-L-homocysteine + Adenine (R00194, EC 3.2.2.9). Catalysed by adenosylhomocysteine nucleosidase: mtnN (SAMEA3174300_0662).
4) S-Ribosyl-L-homocysteine => L-Homocysteine. S-Ribosyl-L-homocysteine <=> (S)-4,5-Dihydroxypentane-2,3-dione + L-Homocysteine (R01291, EC 4.4.1.21). Catalysed by S-ribosylhomocysteine lyase: luxS (SAMEA3174300_1748).
5) L-Homocysteine => L-Cystathionine. Reaction R10305. No gene is listed for this step.
6) L-Cystathionine => L-Cysteine. Reaction R01001. No gene is listed for this step.

## Serine biosynthesis, glycerate-3P => serine (module M00020, partly present)
1) 3-Phospho-D-glycerate <=> 3-Phosphonooxypyruvate. Reaction R01513. No gene is listed for this step.
2) 3-Phosphonooxypyruvate <=> O-Phospho-L-serine. O-Phospho-L-serine + 2-Oxoglutarate <=> 3-Phosphonooxypyruvate + L-Glutamate (R04173, EC 2.6.1.52). Catalysed by phosphoserine aminotransferase: serC (SAMEA3174300_1399).
3) O-Phospho-L-serine => L-Serine. O-Phospho-L-serine + H2O <=> L-Serine + Orthophosphate (R00582, EC 3.1.3.3). Catalysed by phosphoserine phosphatase: serB (SAMEA3174300_0158).

## Further reactions
- N-Acetyl-L-citrulline => L-Citrulline. N-Acetyl-L-citrulline + H2O <=> Acetate + L-Citrulline (R09107, EC 3.5.1.16). Catalysed by acetylornithine deacetylase: argE.
- L-Threonine => 2-Oxobutanoate. L-Threonine <=> 2-Oxobutanoate + Ammonia (R00996, EC 4.3.1.19). Catalysed by threonine dehydratase: ilvA (SAMEA3174300_1070).
- D-Fructose 1,6-bisphosphate <=> D-Glyceraldehyde 3-phosphate. D-Fructose 1,6-bisphosphate <=> Glycerone phosphate + D-Glyceraldehyde 3-phosphate (R01068, EC 4.1.2.13). Catalysed by fructose-bisphosphate aldolase, class II: fbaA (SAMEA3174300_1780).
- Prephenate => L-Arogenate. Oxaloacetate + L-Arogenate <=> L-Aspartate + Prephenate (R01731, EC 2.6.1.57). Catalysed by aromatic-amino-acid transaminase: tyrB.
- L-Arogenate => L-Phenylalanine. L-Arogenate <=> L-Phenylalanine + H2O + CO2 (R00691, EC 4.2.1.51). Catalysed by chorismate mutase / prephenate dehydratase: pheA.
- D-Ribose 5-phosphate => 5-Phospho-alpha-D-ribose 1-diphosphate. ATP + D-Ribose 5-phosphate <=> AMP + 5-Phospho-alpha-D-ribose 1-diphosphate (R01049, EC 2.7.6.1). Catalysed by ribose-phosphate pyrophosphokinase: prs (SAMEA3174300_0293).
- 3-Methyl-2-oxobutanoic acid => alpha-Isopropylmalate. alpha-Isopropylmalate + CoA <=> Acetyl-CoA + 3-Methyl-2-oxobutanoic acid + H2O (R01213, EC 2.3.3.13). Catalysed by 2-isopropylmalate synthase: leuA (SAMEA3174300_0192).
- alpha-Isopropylmalate => (2R,3S)-3-Isopropylmalate. (2R,3S)-3-Isopropylmalate <=> alpha-Isopropylmalate (R10170, EC 4.2.1.33). Catalysed by 3-isopropylmalate/(R)-2-methylmalate dehydratase large subunit: leuC; 3-isopropylmalate/(R)-2-methylmalate dehydratase small subunit: leuD1.
- (2R,3S)-3-Isopropylmalate => 4-Methyl-2-oxopentanoate. (2R,3S)-3-Isopropylmalate + NAD+ <=> 4-Methyl-2-oxopentanoate + CO2 + NADH + H+ (R10052, EC 1.1.1.85). Catalysed by 3-isopropylmalate dehydrogenase: leuB.
- L-Aspartate <=> Oxaloacetate. L-Aspartate + 2-Oxoglutarate <=> Oxaloacetate + L-Glutamate (R00355, EC 2.6.1.1). Catalysed by aspartate aminotransferase: aspC.
- L-Glutamate => L-Glutamine. ATP + L-Glutamate + Ammonia <=> ADP + Orthophosphate + L-Glutamine (R00253, EC 6.3.1.2). Catalysed by glutamine synthetase: glnA (SAMEA3174300_2001).
- Glycine <=> L-Serine. 5,10-Methylenetetrahydrofolate + Glycine + H2O <=> Tetrahydrofolate + L-Serine (R00945, EC 2.1.2.1). Catalysed by glycine hydroxymethyltransferase: glyA (SAMEA3174300_1075).
- L-Serine => Pyruvate. L-Serine <=> Pyruvate + Ammonia (R00220, EC 4.3.1.19). Catalysed by threonine dehydratase: ilvA.
- (S)-1-Pyrroline-5-carboxylate => L-Proline. L-Proline + NAD+ <=> (S)-1-Pyrroline-5-carboxylate + NADH + H+ (R01248, EC 1.5.1.2). Catalysed by pyrroline-5-carboxylate reductase: proC.
- O-Phospho-L-serine => L-Cysteine. O-Phospho-L-serine + Hydrogen sulfide <=> L-Cysteine + Orthophosphate (R07274, EC 2.5.1.47). Catalysed by cysteine synthase: cysK.
- L-Phenylalanine => L-Tyrosine. Tetrahydrobiopterin + L-Phenylalanine + Oxygen <=> Dihydrobiopterin + L-Tyrosine + H2O (R01795, EC 1.14.16.1). Catalysed by phenylalanine-4-hydroxylase: phhA (SAMEA3174300_1883).
- L-Histidinol => L-Histidine. L-Histidinol + 2 NAD+ + H2O <=> L-Histidine + 2 NADH + 2 H+ (R01158, EC 1.1.1.23). Catalysed by histidinol dehydrogenase: hisD.
- L-Leucine <=> 4-Methyl-2-oxopentanoate. L-Leucine + 2-Oxoglutarate <=> 4-Methyl-2-oxopentanoate + L-Glutamate (R01090, EC 2.6.1.42). Catalysed by branched-chain amino acid aminotransferase: ilvE.

## Modules complete in this genome
- Valine/isoleucine biosynthesis, pyruvate => valine / 2-oxobutanoate => isoleucine (M00019)
- Cysteine biosynthesis, serine => cysteine (M00021)
- Shikimate pathway, phosphoenolpyruvate + erythrose-4P => chorismate (M00022)
- Tryptophan biosynthesis, chorismate => tryptophan (M00023)
- Phenylalanine biosynthesis, chorismate => phenylpyruvate => phenylalanine (M00024)
- Tyrosine biosynthesis, chorismate => HPP => tyrosine (M00025)
- Histidine biosynthesis, PRPP => histidine (M00026)
- Ornithine biosynthesis, glutamate => ornithine (M00028)
- Citrate cycle, first carbon oxidation, oxaloacetate => 2-oxoglutarate (M00010)
- Glycolysis, core module involving three-carbon compounds (M00002)
- PRPP biosynthesis, ribose-5P => PRPP (M00005)
- Pentose phosphate pathway, non-oxidative phase, fructose-6P => ribose-5P (M00007)
- Proline biosynthesis, glutamate => proline (M00015)
- Lysine biosynthesis, succinyl-DAP pathway, aspartate => lysine (M00016)
- Threonine biosynthesis, aspartate => homoserine => threonine (M00018)
- Isoleucine biosynthesis, threonine => 2-oxobutanoate => isoleucine (M00570)
- Leucine biosynthesis, 2-oxoisovalerate => 2-oxoisocaproate (M00432)
- Arginine biosynthesis, ornithine => arginine (M00844)
